Amino sugar and nucleotide sugar metabolism in Homo sapiens
Subsystem of blankName (bsc-life/mteapy), a genome-scale metabolic model of Homo sapiens. It holds 38 reactions and 32 genes.

reaction | equation | compartment | EC | gene rule | PMID
MAR03986 | 2 chitin-component + H2O → chitobiose | extracellular | - | CHIT1 or CHIA | 17267599
MAR03988: chitobiose N-acetylglucosaminohydrolase | chitobiose + H2O → 2 N-acetylglucosamine | lysosome | 3.2.1.52 | HEXB or HEXD or HEXA | 10481922, 2423070, 6219664, 758959
MAR04124: UDP-D-glucuronate carboxy-lyase (UDP-D-xylose-forming) | H+ + UDP-glucuronate → CO2 + UDP-xylose | endoplasmic reticulum | 4.1.1.35 | UXS1 | 11877387
MAR04494: ATP:D-glucosamine 6-phosphotransferase | ATP + glucosamine → ADP + glucosamine-6-phosphate + H+ | cytosol | 2.7.1.1 | GCK or HKDC1 or HK1 or HK2 or HK3 | 16906315, 7061426, 7150652, 8717435
MAR04299: D-glucosamine-6-phosphate aminohydrolase (ketol isomerizing) | glucosamine-6-phosphate + H2O → fructose-6-phosphate + H+ + NH3 | cytosol | 3.5.99.6 | GNPDA1 or GNPDA2 | 10481053, 12965206, 14484386, 7577655
MAR04300: L-glutamine:D-fructose-6-phosphate isomerase (deaminating) | fructose-6-phosphate + glutamine → glucosamine-6-phosphate + glutamate | cytosol | 2.6.1.16 | GFPT2 or GFPT1 | 10806197, 1247594
MAR04628: acetyl-CoA:D-glucosamine-6-phosphate N-acetyltransferase | acetyl-CoA + glucosamine-6-phosphate → CoA + H+ + N-acetylglucosamine-6-phosphate | cytosol | 2.3.1.4 | GNPNAT1 | 10777580, 13428743, 2390284
MAR04629: N-Acetyl-D-glucosamine-6-phosphate amidohydrolase | H2O + N-acetylglucosamine-6-phosphate → acetate + glucosamine-6-phosphate | cytosol | 3.5.1.25 | AMDHD2 or CEMP1 | -
MAR04631 | N-acetylglucosamine-6-phosphate → N-acetylglucosamine-1-phosphate | cytosol | 5.4.2.3 | PGM3 | 11004509, 1149741
MAR04158 | H+ + N-acetylglucosamine-1-phosphate + UTP → PPi + UDP-N-acetylglucosamine | cytosol | 2.7.7.23 | UAP1 or UAP1L1 | 6303311
MAR04159: UDP-N-acetyl-D-glucosamine 4-epimerase | UDP-N-acetyl-D-galactosamine ⇌ UDP-N-acetylglucosamine | cytosol | 5.1.3.7 | GALE | 11841944, 2820646, 656081
MAR04526: UDP-N-acetyl-D-glucosamine 2-epimerase | H2O + UDP-N-acetylglucosamine → H+ + N-acetyl-D-mannosamine + UDP | cytosol | 5.1.3.14 | GNE | 10431835, 15748884, 3740419, 4337336, 5063602, 5417402, 9305887, 9305888
MAR04527: N-acetyl-D-glucosamine 2-epimerase | N-acetyl-D-mannosamine ⇌ N-acetylglucosamine | cytosol | 5.1.3.8 | RENBP | 10502668, 11098137, 3977862, 3995085, 6303311, 9990133
MAR04524: ATP:N-acetyl-D-glucosamine 6-phosphotransferase | ATP + N-acetylglucosamine → ADP + H+ + N-acetylglucosamine-6-phosphate | cytosol | 2.7.1.59 | NAGK | 10824116, 9523722
MAR04528: ATP:N-acyl-D-mannosamine 6-phosphotransferase | ATP + N-acetyl-D-mannosamine → ADP + H+ + N-acetylmannosamine-6-phosphate | cytosol | 2.7.1.60 | GNE | 10431835, 6303311
MAR04529: phosphoenolpyruvate:N-acetyl-D-mannosamine-6-phosphate C-(1-carboxyvinyl)transferase (phosphate-hydrolysing, 2-carboxy-2-oxoethyl-forming) | H2O + N-acetylmannosamine-6-phosphate + PEP → N-acetylneuraminate-9-phosphate + Pi | cytosol | 2.5.1.56, 2.5.1.57 | NANS | 10749855, 11886839, 3977862, 6093772
MAR04530: N-Acetylneuraminate 9-phosphate phosphohydrolase | H2O + N-acetylneuraminate-9-phosphate → N-acetylneuraminate + Pi | cytosol | 3.1.3.29 | NANP | 16237198, 6093772, 6651781
MAR04531: N-acetylneuraminate,ferrocytochrome-b5:oxygen oxidoreductase (N-acetyl-hydroxylating) | H+ + N-acetylneuraminate + NADH + O2 → H2O + NAD+ + neungc | cytosol | 1.14.18.2 | - | 11522391, 12192086
MAR04532: CTP:N-glycoloylneuraminate cytidylyltransferase | CTP + neungc → CMP-neuNGc + PPi | cytosol | 2.7.7.43 | CMAS | 1577759, 422125, 4288894, 4803836, 9689047
MAR04533: CMP-N-acetylneuraminate,ferrocytochrome-b5:oxygen oxidoreductase (N-acetyl-hydroxylating) | CMP-neuNGc + H2O + NAD+ → CMP-N-acetylneuraminate + H+ + NADH + O2 | cytosol | 1.14.18.2 | - | 11211935, 2249689, 8112313
MAR04534 | CMP-neuNGc + H2O + NADP+ → CMP-N-acetylneuraminate + H+ + NADPH + O2 | cytosol | 1.14.18.2 | - | 10052592, 1964451, 2249689
MAR08373: N-Acetylneuraminate pyruvate-lyase (N-acetyl-D-mannosamine-forming) | N-acetyl-D-mannosamine + pyruvate ⇌ N-acetylneuraminate | cytosol | - | NPL | -
MAR08377: CTP:N-acetylneuraminate cytidylyltransferase | CTP + N-acetylneuraminate → CMP-N-acetylneuraminate + PPi | cytosol | 2.7.7.43 | CMAS | -
MAR04525: UDP-N-acetyl-D-glucosamine 2-epimerase | H2O + UDP-N-acetylglucosamine → H+ + N-acetyl-D-mannosamine + UDP | endoplasmic reticulum | 5.1.3.14 | GNE | 10431835, 15748884, 3740419, 4337336, 5063602, 5417402, 9305887, 9305888
MAR04536: CTP:N-acetylneuraminate cytidylyltransferase | CTP + N-acetylneuraminate → CMP-N-acetylneuraminate + PPi | nucleus | 2.7.7.43 | CMAS | 6084482, 9689047
MAR07696: dTTP:alpha-D-glucose-1-phosphate thymidylyltransferase | dTTP + glucose-1-phosphate + H+ → dTDP-glucose + PPi | cytosol | - | - | -
MAR07697: dTDPglucose 4,6-hydro-lyase | dTDP-glucose → 4,6-dideoxy-4-oxo-dTDP-D-glucose + H2O | cytosol | 4.2.1.46 | TGDS | -
MAR08674: dTDP-4-dehydro-6-deoxy-alpha-D-glucose 3,5-epimerase | 4,6-dideoxy-4-oxo-dTDP-D-glucose → dTDP-4-dehydro-6-deoxy-L-mannose | cytosol | - | - | -
MAR08675: dTDP-beta-L-rhamnose:NADP+ 4-oxidoreductase | dTDP-4-dehydro-6-deoxy-L-mannose + H+ + NADPH → dTDP-6-deoxy-L-mannose + NADP+ | cytosol | - | - | -
MAR07698: dTDPglucose 4-epimerase | dTDP-galactose ⇌ dTDP-glucose | cytosol | 5.1.3.2 | GALE | -
MAR08366 | ATP + N-acetylgalactosamine → ADP + H+ + N-acetylgalactosamine-1-phosphate | cytosol | - | - | -
MAR08368: UTP:N-acetyl-alpha-D-galactosamine-1-phosphate uridylyltransferase | H+ + N-acetylgalactosamine-1-phosphate + UTP → PPi + UDP-N-acetyl-D-galactosamine | cytosol | - | - | -
MAR08367 | ITP + N-acetylgalactosamine → H+ + IDP + N-acetylgalactosamine-1-phosphate | cytosol | - | - | -
MAR08371 | H2O + mannose-6-phosphate + PEP → 3-deoxy-D-glycero-D-galacto-2-nonulosonic acid-9-phosphate + Pi | cytosol | - | NANS | -
MAR08372 | 3-deoxy-D-glycero-D-galacto-2-nonulosonic acid-9-phosphate + H2O → 3-deoxy-D-glycero-D-galacto-2-nonulosonic acid + Pi | cytosol | - | - | -
MAR08375: chitobiose N-acetylglucosaminohydrolase | chitin-component + H2O → N-acetylglucosamine | cytosol | 3.2.1.14 | MANSC1 or CHI3L1 or CHIT1 or CHIA | -
MAR08376: chitobiose N-acetylglucosaminohydrolase | chitin-component + H2O → N-acetylglucosamine | extracellular | 3.2.1.14 | CHIA | -
MAR08672: UDP-D-glucuronate carboxy-lyase (UDP-D-xylose-forming) | H+ + UDP-glucuronate → CO2 + UDP-xylose | Golgi apparatus | 4.1.1.35 | UXS1 | -